Mycolic acid pathway in an organism or community that the file does not name
Subsystem of ArabidopsisCoreModel (ankueken/network_reduction_by_balanced_complexes), a genome-scale metabolic model of an organism or community that the file does not name. It holds 4 reactions.
The model file names no subsystems; reactions are grouped by the subsystem or pathway that their identifiers have in BiGG, VMH, KEGG or MetaCyc, so a group may be only a fragment of its pathway.

reaction | equation | compartment | EC | gene rule | PMID
MNXR90624 | GAP + DHAP -> FBP | chloroplast | - | - | -
MNXR90624 | FBP -> GAP + DHAP | chloroplast | - | - | -
MNXR90624 | GAP + DHAP -> FBP | cytosol | - | - | -
MNXR90624 | FBP -> GAP + DHAP | cytosol | - | - | -